One subsystem of . (ModelSEED/MicrobiomeNotebooks), a genome-scale metabolic model of [Clostridium] scindens ATCC 35704: 8 reactions and 7 genes.
The model file names no subsystems; reactions are grouped by the subsystem or pathway that their identifiers have in BiGG, VMH, KEGG or MetaCyc, so a group may be only a fragment of its pathway.

- ATP + Glucose-1-phosphate → PPi + ADPglucose in the cytosol. ATP:alpha-D-glucose-1-phosphate adenylyltransferase (EC 2.7.7.27), encoded by AHPNMI_00465 or AHPNMI_00470.
- Phosphate + TRHL ⇌ D-Glucose + beta-D-Glucose 1-phosphate in the cytosol. alpha,alpha-Trehalose:orthophosphate beta-D-glucosyltransferase (EC 2.4.1.64), encoded by AHPNMI_03925 and (AHPNMI_03925 or AHPNMI_08095).
- Maltose + Maltotetraose ⇌ D-Glucose + Maltopentaose in the cytosol. Amylomaltase (maltotetraose) (EC 2.4.1.25, 2.4.1.8, 3.2.1.20), encoded by AHPNMI_01220 or AHPNMI_13445.
- Phosphate + Maltose ⇌ D-Glucose + beta-D-Glucose 1-phosphate in the cytosol. Maltose:phosphate 1-beta-D-glucosyltransferase (EC 2.4.1.8), encoded by AHPNMI_03925 and (AHPNMI_03925 or AHPNMI_08095).
- Maltose + Maltopentaose ⇌ D-Glucose + Maltohexaose in the cytosol. Amylomaltase (maltopentaose) (EC 2.4.1.25, 2.4.1.8, 3.2.1.20), encoded by AHPNMI_01220 or AHPNMI_13445.
- Maltose + Amylotriose ⇌ D-Glucose + Maltotetraose in the cytosol. Amylomaltase (maltotriose) (EC 2.4.1.25, 2.4.1.8, 3.2.1.20), encoded by AHPNMI_01220 or AHPNMI_13445.
- H2O + Amylotriose ⇌ D-Glucose + Maltose in the cytosol. Maltodextrin glucosidase (maltotriose) (EC 2.4.1.8, 3.2.1.20), encoded by AHPNMI_04290.
- H2O + Maltose → 2 D-Glucose in the cytosol. maltose glucohydrolase (EC 3.2.1.20), encoded by AHPNMI_04290.

Subsystem: Starch and sucrose metabolism